One subsystem of AGORA2 Bacillus cereus VDM062, a genome-scale metabolic model of Bacillus cereus VDM062, version 2.01: 202 reactions and 86 genes (part 2 of 2).

101. isotetradecanoyl-1-acylglycerol-3-phosphate O-acyltransferase, EC 2.3.1.51
   1-isotetradecanoyl-sn-glycerol 3-phosphate (12-methyl-tridecanoyl, iso-C14) + fa1coa,Iso-C14:0 CoA Isotetradecanoyl-CoA → Coenzyme A + proton + 1,2-diisotetradecanoyl-sn-glycerol 3-phosphate (12-methyl-tridecanoyl, iso-C14)  (cytosol)
   Genes: IKS_RS17715 or IKS_RS00555 or WP_002191729.1 or WP_002189495.1

102. isotetradecanoyl-phosphatidate cytidylyltransferase, EC 2.7.7.41
   CTP + proton + 1,2-diisotetradecanoyl-sn-glycerol 3-phosphate (12-methyl-tridecanoyl, iso-C14) → CDP-1,2-diisotetradecanoylglycerol (12-methyl-tridecanoyl, iso-C14) + Diphosphate  (cytosol)
   Genes: WP_002088171.1 or IKS_RS10000

103. isotetradecanoyl-CDPdiacylglycerolsn-glycerol-3-phosphate 3-phosphatidyltransferase, EC 2.7.8.5
   CDP-1,2-diisotetradecanoylglycerol (12-methyl-tridecanoyl, iso-C14) + Glycerol 3-phosphate → CMP + proton + Phosphatidylglycerophosphate (12-methyltridecanoyl, iso-C14)  (cytosol)
   Genes: IKS_RS10440 or WP_002014596.1

104. isotetradecanoyl-Phosphatidylglycerophosphate phosphohydrolase, EC 3.1.3.27
   Water + Phosphatidylglycerophosphate (12-methyltridecanoyl, iso-C14) → Phosphatidylglycerol (12-methyltridecanoyl, iso-C14) + hydrogenphosphate  (cytosol)
   Genes: WP_002015902.1 or (IKS_RS17155 or IKS_RS22035 or IKS_RS05280)

105. isotetradecanoyl-CDPdiacylglycerol-serine O-phosphatidyltransferase, EC 2.7.8.8
   CDP-1,2-diisotetradecanoylglycerol (12-methyl-tridecanoyl, iso-C14) + L-serine → CMP + proton + Phosphatidylserine (12-methyl-tridecanoyl, iso-C14)  (cytosol)
   Genes: IKS_RS21390 or WP_002085344.1 or IKS_RS15665 or WP_002011698.1

106. isotetradecanoyl-phosphatidylserine decarboxylase, EC 4.1.1.65
   proton + Phosphatidylserine (12-methyl-tridecanoyl, iso-C14) → Carbon dioxide + Phosphatidylethanolamine (12-methyl-tridecanoyl, iso-C14)  (cytosol)
   Genes: IKS_RS07280

107. isopentadecanoyl-glycerol-3-phosphate O-acyltransferase, EC 2.3.1.15
   Glycerol 3-phosphate + proton + fa3coa,Iso-C15:0 CoA Isopentadecanoyl-CoA → 1-isopentadecanoyl-sn-glycerol 3-phosphate (13-methyl-tetradecanoyl, iso-C15) + Coenzyme A  (cytosol)
   Genes: (WP_002014306.1 or WP_002085555.1) or (IKS_RS09845 and IKS_RS11320)

108. isopentadecanoyl-1-acylglycerol-3-phosphate O-acyltransferase, EC 2.3.1.51
   1-isopentadecanoyl-sn-glycerol 3-phosphate (13-methyl-tetradecanoyl, iso-C15) + fa3coa,Iso-C15:0 CoA Isopentadecanoyl-CoA → Coenzyme A + proton + 1,2-diisopentadecanoyl-sn-glycerol 3-phosphate (13-methyl-tetradecanoyl, iso-C15)  (cytosol)
   Genes: WP_002189495.1 or WP_002191729.1 or IKS_RS17715 or IKS_RS00555

109. isopentadecanoyl-phosphatidate cytidylyltransferase, EC 2.7.7.41
   CTP + proton + 1,2-diisopentadecanoyl-sn-glycerol 3-phosphate (13-methyl-tetradecanoyl, iso-C15) → CDP-1,2-diisopentadecanoylglycerol (13-methyl-tetradecanoyl, iso-C15) + Diphosphate  (cytosol)
   Genes: IKS_RS10000 or WP_002088171.1

110. isopentadecanoyl-CDPdiacylglycerolsn-glycerol-3-phosphate 3-phosphatidyltransferase, EC 2.7.8.5
   CDP-1,2-diisopentadecanoylglycerol (13-methyl-tetradecanoyl, iso-C15) + Glycerol 3-phosphate → CMP + proton + Phosphatidylglycerophosphate (13-methyltetradecanoyl, iso-C15)  (cytosol)
   Genes: WP_002014596.1 or IKS_RS10440

111. isopentadecanoyl-Phosphatidylglycerophosphate phosphohydrolase, EC 3.1.3.27
   Water + Phosphatidylglycerophosphate (13-methyltetradecanoyl, iso-C15) → Phosphatidylglycerol (13-methyltetradecanoyl, iso-C15) + hydrogenphosphate  (cytosol)
   Genes: WP_002015902.1 or (IKS_RS22035 or IKS_RS05280 or IKS_RS17155)

112. isopentadecanoyl-CDPdiacylglycerol-serine O-phosphatidyltransferase, EC 2.7.8.8
   CDP-1,2-diisopentadecanoylglycerol (13-methyl-tetradecanoyl, iso-C15) + L-serine → CMP + proton + Phosphatidylserine (13-methyl-tetradecanoyl, iso-C15)  (cytosol)
   Genes: WP_002011698.1 or WP_002085344.1 or IKS_RS15665 or IKS_RS21390

113. isopentadecanoyl-phosphatidylserine decarboxylase, EC 4.1.1.65
   proton + Phosphatidylserine (13-methyl-tetradecanoyl, iso-C15) → Carbon dioxide + Phosphatidylethanolamine (13-methyl-tetradecanoyl, iso-C15)  (cytosol)
   Genes: IKS_RS07280

114. isohexadecanoyl-glycerol-3-phosphate O-acyltransferase, EC 2.3.1.15
   Glycerol 3-phosphate + proton + fa6coa,Iso-C16:0 CoA Isohexadecanoyl-CoA → 1-isohexadecanoyl-sn-glycerol 3-phosphate (14-methyl-pentadecanoyl, iso-C16) + Coenzyme A  (cytosol)
   Genes: (WP_002014306.1 or WP_002085555.1) or (IKS_RS09845 and IKS_RS11320)

115. isohexadecanoyl-1-acylglycerol-3-phosphate O-acyltransferase, EC 2.3.1.51
   1-isohexadecanoyl-sn-glycerol 3-phosphate (14-methyl-pentadecanoyl, iso-C16) + fa6coa,Iso-C16:0 CoA Isohexadecanoyl-CoA → Coenzyme A + proton + 1,2-diisohexadecanoyl-sn-glycerol 3-phosphate (14-methyl-pentadecanoyl, iso-C16)  (cytosol)
   Genes: IKS_RS00555 or IKS_RS17715 or WP_002191729.1 or WP_002189495.1

116. isohexadecanoyl-phosphatidate cytidylyltransferase, EC 2.7.7.41
   CTP + proton + 1,2-diisohexadecanoyl-sn-glycerol 3-phosphate (14-methyl-pentadecanoyl, iso-C16) → CDP-1,2-diisohexadecanoylglycerol (14-methyl-pentadecanoyl, iso-C16) + Diphosphate  (cytosol)
   Genes: WP_002088171.1 or IKS_RS10000

117. isohexadecanoyl-CDPdiacylglycerolsn-glycerol-3-phosphate 3-phosphatidyltransferase, EC 2.7.8.5
   CDP-1,2-diisohexadecanoylglycerol (14-methyl-pentadecanoyl, iso-C16) + Glycerol 3-phosphate → CMP + proton + Phosphatidylglycerophosphate (14-methylpentadecanoyl, iso-C16)  (cytosol)
   Genes: WP_002014596.1 or IKS_RS10440

118. isohexadecanoyl-Phosphatidylglycerophosphate phosphohydrolase, EC 3.1.3.27
   Water + Phosphatidylglycerophosphate (14-methylpentadecanoyl, iso-C16) → Phosphatidylglycerol (14-methylpentadecanoyl, iso-C16) + hydrogenphosphate  (cytosol)
   Genes: WP_002015902.1 or (IKS_RS05280 or IKS_RS22035 or IKS_RS17155)

119. isohexadecanoyl-CDPdiacylglycerol-serine O-phosphatidyltransferase, EC 2.7.8.8
   CDP-1,2-diisohexadecanoylglycerol (14-methyl-pentadecanoyl, iso-C16) + L-serine → CMP + proton + Phosphatidylserine (14-methyl-pentadecanoyl, iso-C16)  (cytosol)
   Genes: WP_002011698.1 or IKS_RS15665 or WP_002085344.1 or IKS_RS21390

120. isohexadecanoyl-phosphatidylserine decarboxylase, EC 4.1.1.65
   proton + Phosphatidylserine (14-methyl-pentadecanoyl, iso-C16) → Carbon dioxide + Phosphatidylethanolamine (14-methyl-pentadecanoyl, iso-C16)  (cytosol)
   Genes: IKS_RS07280

121. isoheptadecanoyl-glycerol-3-phosphate O-acyltransferase, EC 2.3.1.15
   Glycerol 3-phosphate + fa11coa, Iso-C17:0 CoA Isoheptadecanoyl-CoA → 1-isoheptadecanoyl-sn-glycerol 3-phosphate (15-methyl-hexadecanoyl, iso-C17) + Coenzyme A  (cytosol)
   Genes: (WP_002085555.1 or WP_002014306.1) or (IKS_RS11320 and IKS_RS09845)

122. isoheptadecanoyl-1-acylglycerol-3-phosphate O-acyltransferase, EC 2.3.1.51
   1-isoheptadecanoyl-sn-glycerol 3-phosphate (15-methyl-hexadecanoyl, iso-C17) + fa11coa, Iso-C17:0 CoA Isoheptadecanoyl-CoA → Coenzyme A + 1,2-diisoheptadecanoyl-sn-glycerol 3-phosphate (15-methyl-hexadecanoyl, iso-C17)  (cytosol)
   Genes: WP_002189495.1 or WP_002191729.1 or IKS_RS00555 or IKS_RS17715

123. isoheptadecanoyl-phosphatidate cytidylyltransferase, EC 2.7.7.41
   CTP + proton + 1,2-diisoheptadecanoyl-sn-glycerol 3-phosphate (15-methyl-hexadecanoyl, iso-C17) → CDP-1,2-diisoheptadecanoylglycerol (15-methyl-hexadecanoyl, iso-C17) + Diphosphate  (cytosol)
   Genes: WP_002088171.1 or IKS_RS10000

124. isoheptadecanoyl-CDPdiacylglycerolsn-glycerol-3-phosphate 3-phosphatidyltransferase, EC 2.7.8.5
   CDP-1,2-diisoheptadecanoylglycerol (15-methyl-hexadecanoyl, iso-C17) + Glycerol 3-phosphate → CMP + proton + Phosphatidylglycerophosphate (15-methyl-hexadecanoyl, iso-C17)  (cytosol)
   Genes: IKS_RS10440 or WP_002014596.1

125. isoheptadecanoyl-Phosphatidylglycerophosphate phosphohydrolase, EC 3.1.3.27
   Water + Phosphatidylglycerophosphate (15-methyl-hexadecanoyl, iso-C17) → Phosphatidylglycerol (15-methyl-hexadecanoyl, iso-C17) + hydrogenphosphate  (cytosol)
   Genes: WP_002015902.1 or (IKS_RS05280 or IKS_RS22035 or IKS_RS17155)

126. isoheptadecanoyl-CDPdiacylglycerol-serine O-phosphatidyltransferase, EC 2.7.8.8
   CDP-1,2-diisoheptadecanoylglycerol (15-methyl-hexadecanoyl, iso-C17) + L-serine → CMP + proton + Phosphatidylserine (15-methyl-hexadecanoyl, iso-C17)  (cytosol)
   Genes: WP_002011698.1 or IKS_RS21390 or WP_002085344.1 or IKS_RS15665

127. isoheptadecanoyl-phosphatidylserine decarboxylase, EC 4.1.1.65
   proton + Phosphatidylserine (15-methyl-hexadecanoyl, iso-C17) → Carbon dioxide + Phosphatidylethanolamine (15-methyl-hexadecanoyl, iso-C17)  (cytosol)
   Genes: IKS_RS07280

128. isoheptadecanoyl-phosphatidic acid phosphatase, EC 3.1.3.4
   Water + 1,2-diisoheptadecanoyl-sn-glycerol 3-phosphate (15-methyl-hexadecanoyl, iso-C17) → 1,2-Diisoheptadecanoyl-sn-glycerol + hydrogenphosphate  (cytosol)

129. isoheptadecanoyl-Diacylglycerol kinase, EC 2.7.1.107
   1,2-Diisoheptadecanoyl-sn-glycerol + ATP → ADP + proton + 1,2-diisoheptadecanoyl-sn-glycerol 3-phosphate (15-methyl-hexadecanoyl, iso-C17)  (cytosol)
   Genes: WP_002186949.1 or IKS_RS07460 or WP_002190697.1 or WP_002010051.1

130. glycerol-3-phosphate cytidylyltransferase, EC 2.7.7.39
   CTP + Glycerol 3-phosphate + proton → CDPglycerol + Diphosphate  (cytosol)

131. Glycerol-3-Phosphate Dehydrogenase (NAD), EC 1.1.1.94
   Glycerol 3-phosphate + Nicotinamide adenine dinucleotide ⇌ Dihydroxyacetone phosphate + proton + Nicotinamide adenine dinucleotide - reduced  (cytosol)
   Genes: IKS_RS20965 or IKS_RS20965

132. Alkaline Phosphatase, EC 3.1.3.1
   Dihydroxyacetone phosphate + Water → glycerone + hydrogenphosphate  (cytosol)
   Genes: WP_002191018.1 or WP_002029574.1 or WP_002190369.1 or IKS_RS12560 or WP_002143668.1 or WP_002190181.1 or WP_002010780.1 or IKS_RS07255 or WP_002192485.1

133. Acyl-CoA:glycerone-phosphate O-acyltransferase
   Acyl coenzyme A + Dihydroxyacetone phosphate ⇌ 1-acylglycerone 3-phosphate(2-) + Coenzyme A + proton  (cytosol)
   Genes: IKS_RS02040 or WP_002191327.1

134. glycerol-3-phosphate dehydrogenase (NADP), EC 1.1.1.94
   Glycerol 3-phosphate + Nicotinamide adenine dinucleotide phosphate → Dihydroxyacetone phosphate + proton + Nicotinamide adenine dinucleotide phosphate - reduced  (cytosol)
   Genes: IKS_RS20965 or IKS_RS20965

135. glycerol-3-phosphate dehydrogenase (ubiquinone-8), EC 1.1.99.5
   Glycerol 3-phosphate + Ubiquinone-8 → Dihydroxyacetone phosphate + Ubiquinol-8  (cytosol)
   Genes: WP_002011813.1 or WP_002188618.1

136. glycerol-3-phosphate dehydrogenase (menaquinone-8), EC 1.1.99.5
   Glycerol 3-phosphate + Menaquinone 8 → Dihydroxyacetone phosphate + Menaquinol 8  (cytosol)
   Genes: IKS_RS23265

137. glycerol-3-phosphate dehydrogenase (demethylmenaquinone-8), EC 1.1.99.5
   2-Demethylmenaquinone 8 + Glycerol 3-phosphate → 2-Demethylmenaquinol 8 + Dihydroxyacetone phosphate  (cytosol)
   Genes: IKS_RS23265

138. glycerol 3 phosphate dehydrogenase FAD irreversible
   Flavin adenine dinucleotide oxidized + Glycerol 3-phosphate → Dihydroxyacetone phosphate + Flavin adenine dinucleotide reduced  (cytosol)
   Genes: IKS_RS23265 or (WP_002188618.1 or WP_002011813.1)

139. Phosphatidylserine syntase (n-C14:0), EC 2.7.8.8
   CDP-1,2-ditetradecanoylglycerol + L-serine → CMP + proton + phosphatidylserine (ditetradecanoyl, n-C14:0)  (cytosol)
   Genes: WP_002011698.1 or IKS_RS15665 or WP_002085344.1 or IKS_RS21390

140. Phosphatidylserine decarboxylase (n-C14:0), EC 4.1.1.65
   proton + phosphatidylserine (ditetradecanoyl, n-C14:0) → Carbon dioxide + phosphatidylethanolamine (ditetradecanoyl, n-C14:0)  (cytosol)
   Genes: IKS_RS07280

141. anteisopentadecanoyl-UDP-glucosyltransferase (monoglucosyl)
   1,2-Dianteisopentadecanoyl-sn-glycerol + UDPglucose ⇌ proton + Monoglucosyl-1,2 dianteisopentadecanoylglycerol + UDP  (cytosol)
   Genes: IKS_RS25940

142. anteisopentadecanoyl-UDP-glucosyltransferase (diglucosyl)
   Monoglucosyl-1,2 dianteisopentadecanoylglycerol + UDPglucose ⇌ Diglucosyl-1,2 dianteisopentadecanoylglycerol + proton + UDP  (cytosol)
   Genes: IKS_RS25940

143. apolipoprotein N acyl transferase, EC 2.3.1.-
   Acetyl-CoA + Water + 2,3,4,5-Tetrahydrodipicolinate ⇌ N Acetyl L 2 amino 6 oxopimelate + Coenzyme A  (cytosol)
   Genes: 1053250.3.1811.peg

144. 6-carboxyhexanoate-CoA ligase, EC 6.2.1.14
   ATP + Coenzyme A + Pimelate → AMP + Pimeloyl-CoA + Diphosphate  (cytosol)

145. CTP:D-fructose-6-phosphate 1-phosphotransferase
   CTP + D-Fructose 6-phosphate ⇌ CDP + D-Fructose 1,6-bisphosphate + proton  (cytosol)
   Genes: IKS_RS01540 or WP_002170085.1 or IKS_RS01535

146. 1,2-Diacyl-3-beta-D-galactosyl-sn-glycerol acylhydrolase
   D-Galactosyldiacylglycerol + 2 Water ⇌ Galactosylglycerol + 2 R total + 2 proton  (cytosol)
   Genes: IKS_RS15215

147. diacylglycerol kinase (n-C12:0), EC 2.7.1.107
   1,2-Diacyl-sn-glycerol (didodecanoyl, n-C12:0) + ATP → ADP + proton + 1,2-didodecanoyl-sn-glycerol 3-phosphate  (cytosol)
   Genes: WP_002190697.1 or WP_002186949.1 or IKS_RS07460 or WP_002010051.1

148. diacylglycerol kinase (n-C14:0), EC 2.7.1.107
   1,2-Diacyl-sn-glycerol (ditetradecanoyl, n-C14:0) + ATP → ADP + proton + 1,2-ditetradecanoyl-sn-glycerol 3-phosphate  (cytosol)
   Genes: WP_002010051.1 or WP_002190697.1 or WP_002186949.1 or IKS_RS07460

149. diacylglycerol kinase (n-C14:1), EC 2.7.1.107
   1,2-Diacyl-sn-glycerol (ditetradec-7-enoyl, n-C14:1) + ATP → ADP + proton + 1,2-ditetradec-7-enoyl-sn-glycerol 3-phosphate  (cytosol)
   Genes: WP_002186949.1 or IKS_RS07460 or WP_002190697.1 or WP_002010051.1

150. diacylglycerol kinase (n-C16:0), EC 2.7.1.107
   1,2-Diacyl-sn-glycerol (dihexadecanoyl, n-C16:0) + ATP → ADP + proton + 1,2-dihexadecanoyl-sn-glycerol 3-phosphate  (cytosol)
   Genes: WP_002190697.1 or WP_002186949.1 or IKS_RS07460 or WP_002010051.1

151. diacylglycerol kinase (n-C16:1), EC 2.7.1.107
   1,2-Diacyl-sn-glycerol (dihexadec-9-enoyl, n-C16:1) + ATP → ADP + proton + 1,2-dihexadec-9-enoyl-sn-glycerol 3-phosphate  (cytosol)
   Genes: WP_002010051.1 or WP_002190697.1 or IKS_RS07460 or WP_002186949.1

152. diacylglycerol kinase (n-C18:1), EC 2.7.1.107
   1,2-Diacyl-sn-glycerol (dioctadec-11-enoyl, n-C18:1) + ATP → ADP + proton + 1,2-dioctadec-11-enoyl-sn-glycerol 3-phosphate  (cytosol)
   Genes: WP_002010051.1 or WP_002186949.1 or IKS_RS07460 or WP_002190697.1

153. Ethanolamine-Phosphate Cytidylyltransferase, EC 2.7.7.14
   (2-Aminoethyl)phosphonate + CTP + proton → CMP-2-aminoethylphosphonate + Diphosphate  (cytosol)
   Genes: IKS_RS07310

154. Glycerophosphodiester Phosphodiesterase (Glycerophosphocholine), EC 3.1.4.2, 3.1.4.46
   sn-Glycero-3-phosphocholine + Water → Choline + Glycerol 3-phosphate + proton  (cytosol)
   Genes: (IKS_RS08200 or IKS_RS02195 or IKS_RS25435 or WP_002188257.1 or WP_002189752.1) or IKS_RS15460

155. Choline dehydrogenase (NADP)
   Choline + Nicotinamide adenine dinucleotide phosphate ⇌ betaine aldehyde + proton + Nicotinamide adenine dinucleotide phosphate - reduced  (cytosol)
   Genes: WP_002188593.1 or WP_002190294.1 or IKS_RS17610 or IKS_RS29400 or IKS_RS07140 or WP_002190398.1 or IKS_RS15390 or WP_002193011.1 or WP_002032421.1

156. Phosphatidylcholine:Sterol O-Acyltransferase, EC 2.3.1.43
   cholesterol + Phosphatidylcholine → lysophosphatidylcholine + cholesterol ester  (cytosol)
   Genes: WP_002192581.1 or IKS_RS08510

157. Lysolecithin 2,3-acylmutase
   2-Acyl-Sn-Glycero-3-Phosphocholine ⇌ lysophosphatidylcholine  (cytosol)
   Genes: IKS_RS00745 or WP_002091472.1

158. Lysoplasmalogen Ethanolamine Phosphohydrolase, EC 3.1.4.38
   1-(1-Alkenyl)-Sn-Glycero-3-Phosphoethanolamine + Water → 1-(1-Alkenyl)-Sn-Glycerol + O-phosphonatoethanaminium(1-) + proton  (cytosol)
   Genes: WP_002188321.1

159. Phosphoethanolamine Cytidyltransferase, EC 2.7.7.14
   CTP + O-phosphonatoethanaminium(1-) + proton → CDP-ethanolamine(1-) + Diphosphate  (cytosol)
   Genes: IKS_RS07310

160. Alkyl Acylglycerol Phosphoethanolamine Transferase
   1-alkyl 2-acylglycerol + CDP-ethanolamine(1-) + proton → 1-alkyl 2-acylglycerol 3-phosphoethanolamine + CMP + Water  (cytosol)
   Genes: IKS_RS09535 or WP_002014738.1

161. anteisopentadecanoyl-Diacylglycerol kinase, EC 2.7.1.107
   1,2-Dianteisopentadecanoyl-sn-glycerol + ATP → ADP + proton + 1,2-dianteisopentadecanoyl-sn-glycerol 3-phosphate (12-methyl-tetradecanoyl, anteiso-C15)  (cytosol)
   Genes: IKS_RS07460 or WP_002186949.1 or WP_002190697.1 or WP_002010051.1

162. isohexadecanoyl-Diacylglycerol kinase, EC 2.7.1.107
   1,2-Diisohexadecanoyl-sn-glycerol + ATP → ADP + proton + 1,2-diisohexadecanoyl-sn-glycerol 3-phosphate (14-methyl-pentadecanoyl, iso-C16)  (cytosol)
   Genes: WP_002010051.1 or WP_002190697.1 or WP_002186949.1 or IKS_RS07460

163. isopentadecanoyl-Diacylglycerol kinase, EC 2.7.1.107
   1,2-Diisopentadecanoyl-sn-glycerol + ATP → ADP + proton + 1,2-diisopentadecanoyl-sn-glycerol 3-phosphate (13-methyl-tetradecanoyl, iso-C15)  (cytosol)
   Genes: WP_002010051.1 or WP_002186949.1 or IKS_RS07460 or WP_002190697.1

164. isotetradecanoyl-Diacylglycerol kinase, EC 2.7.1.107
   1,2-Diisotetradecanoyl-sn-glycerol + ATP → ADP + proton + 1,2-diisotetradecanoyl-sn-glycerol 3-phosphate (12-methyl-tridecanoyl, iso-C14)  (cytosol)
   Genes: WP_002010051.1 or WP_002190697.1 or IKS_RS07460 or WP_002186949.1

165. Lysophospholipase L1 (2-acylglycerophosphoethanolamine, n-C12:0), EC 3.1.1.5
   1-Acyl-sn-glycero-3-phosphoethanolamine (n-C12:0) + Water → laurate + sn-Glycero-3-phosphoethanolamine + proton  (cytosol)
   Genes: IKS_RS19550 or IKS_RS05290

166. Glycerophosphodiester phosphodiesterase (Glycerophosphoethanolamine), EC 3.1.4.46
   sn-Glycero-3-phosphoethanolamine + Water → Ethanolamine + Glycerol 3-phosphate + proton  (cytosol)
   Genes: (IKS_RS02195 or IKS_RS25435 or WP_002188257.1 or WP_002189752.1 or IKS_RS08200) or IKS_RS15460

167. Lysophospholipase L1 (2-acylglycerophosphoethanolamine, n-C14:0), EC 3.1.1.5
   1-Acyl-sn-glycero-3-phosphoethanolamine (n-C14:0) + Water → sn-Glycero-3-phosphoethanolamine + proton + tetradecanoate (n-C14:0)  (cytosol)
   Genes: IKS_RS05290 or IKS_RS19550

168. Lysophospholipase L1 (2-acylglycerophosphoethanolamine, n-C14:1), EC 3.1.1.5
   1-Acyl-sn-glycero-3-phosphoethanolamine (n-C14:1) + Water → sn-Glycero-3-phosphoethanolamine + proton + tetradecenoate (n-C14:1)  (cytosol)
   Genes: IKS_RS05290 or IKS_RS19550

169. Lysophospholipase L1 (2-acylglycerophosphoethanolamine, n-C16:0), EC 3.1.1.5
   1-Acyl-sn-glycero-3-phosphoethanolamine (n-C16:0) + Water → sn-Glycero-3-phosphoethanolamine + proton + Hexadecanoate (n-C16:0)  (cytosol)
   Genes: IKS_RS05290 or IKS_RS19550

170. Lysophospholipase L1 (2-acylglycerophosphoethanolamine, n-C16:1), EC 3.1.1.5
   1-Acyl-sn-glycero-3-phosphoethanolamine (n-C16:1) + Water → sn-Glycero-3-phosphoethanolamine + proton + Hexadecenoate (n-C16:1)  (cytosol)
   Genes: IKS_RS19550 or IKS_RS05290

171. Lysophospholipase L1 (2-acylglycerophosphoethanolamine, n-C18:0), EC 3.1.1.5
   1-Acyl-sn-glycero-3-phosphoethanolamine (n-C18:0) + Water → sn-Glycero-3-phosphoethanolamine + proton + octadecanoate (n-C18:0)  (cytosol)
   Genes: IKS_RS19550 or IKS_RS05290

172. Lysophospholipase L1 (2-acylglycerophosphoethanolamine, n-C18:1), EC 3.1.1.5
   1-Acyl-sn-glycero-3-phosphoethanolamine (n-C18:1) + Water → sn-Glycero-3-phosphoethanolamine + proton + octadecenoate (n-C18:1)  (cytosol)
   Genes: IKS_RS19550 or IKS_RS05290

173. Lysophospholipase L1 (2-acylglycerophosphoglycerol, n-C12:0), EC 3.1.1.5
   1-Acyl-sn-glycero-3-phosphoglycerol (n-C12:0) + Water → laurate + Glycerophosphoglycerol + proton  (cytosol)
   Genes: IKS_RS05290 or IKS_RS19550

174. Glycerophosphodiester phosphodiesterase (Glycerophosphoglycerol), EC 3.1.4.46
   Glycerophosphoglycerol + Water → Glycerol 3-phosphate + Glycerol + proton  (cytosol)
   Genes: (IKS_RS08200 or WP_002189752.1 or IKS_RS02195 or IKS_RS25435 or WP_002188257.1) or IKS_RS15460

175. Lysophospholipase L1 (2-acylglycerophosphoglycerol, n-C14:0), EC 3.1.1.5
   1-Acyl-sn-glycero-3-phosphoglycerol (n-C14:0) + Water → Glycerophosphoglycerol + proton + tetradecanoate (n-C14:0)  (cytosol)
   Genes: IKS_RS05290 or IKS_RS19550

176. Lysophospholipase L1 (2-acylglycerophosphoglycerol, n-C14:1), EC 3.1.1.5
   1-Acyl-sn-glycero-3-phosphoglycerol (n-C14:1) + Water → Glycerophosphoglycerol + proton + tetradecenoate (n-C14:1)  (cytosol)
   Genes: IKS_RS19550 or IKS_RS05290

177. Lysophospholipase L1 (2-acylglycerophosphoglycerol, n-C16:0), EC 3.1.1.5
   1-Acyl-sn-glycero-3-phosphoglycerol (n-C16:0) + Water → Glycerophosphoglycerol + proton + Hexadecanoate (n-C16:0)  (cytosol)
   Genes: IKS_RS05290 or IKS_RS19550

178. Lysophospholipase L1 (2-acylglycerophosphoglycerol, n-C16:1), EC 3.1.1.5
   1-Acyl-sn-glycero-3-phosphoglycerol (n-C16:1) + Water → Glycerophosphoglycerol + proton + Hexadecenoate (n-C16:1)  (cytosol)
   Genes: IKS_RS19550 or IKS_RS05290

179. Lysophospholipase L1 (2-acylglycerophosphoglycerol, n-C18:0), EC 3.1.1.5
   1-Acyl-sn-glycero-3-phosphoglycerol (n-C18:0) + Water → Glycerophosphoglycerol + proton + octadecanoate (n-C18:0)  (cytosol)
   Genes: IKS_RS05290 or IKS_RS19550

180. Lysophospholipase L1 (2-acylglycerophosphoglycerol, n-C18:1), EC 3.1.1.5
   1-Acyl-sn-glycero-3-phosphoglycerol (n-C18:1) + Water → Glycerophosphoglycerol + proton + octadecenoate (n-C18:1)  (cytosol)
   Genes: IKS_RS05290 or IKS_RS19550

181. Lysophospholipase L2 (2-acylglycerophosphotidate, n-C12:0), EC 3.1.1.5
   2-dodecanoyl-sn-glycerol 3-phosphate + Water → laurate + Glycerol 3-phosphate + 2 proton  (cytosol)
   Genes: IKS_RS05290 or IKS_RS19550

182. Lysophospholipase L2 (2-acylglycerophosphotidate, n-C14:0), EC 3.1.1.5
   2-tetradecanoyl-sn-glycerol 3-phosphate + Water → Glycerol 3-phosphate + 2 proton + tetradecanoate (n-C14:0)  (cytosol)
   Genes: IKS_RS19550 or IKS_RS05290

183. Lysophospholipase L2 (2-acylglycerophosphotidate, n-C14:1), EC 3.1.1.5
   2-tetradec-7-enoyl-sn-glycerol 3-phosphate + Water → Glycerol 3-phosphate + 2 proton + tetradecenoate (n-C14:1)  (cytosol)
   Genes: IKS_RS19550 or IKS_RS05290

184. Lysophospholipase L2 (2-acylglycerophosphotidate, n-C16:0), EC 3.1.1.5
   2-hexadecanoyl-sn-glycerol 3-phosphate + Water → Glycerol 3-phosphate + 2 proton + Hexadecanoate (n-C16:0)  (cytosol)
   Genes: IKS_RS19550 or IKS_RS05290

185. Lysophospholipase L2 (2-acylglycerophosphotidate, n-C16:1), EC 3.1.1.5
   2-hexadec-9-enoyl-sn-glycerol 3-phosphate + Water → Glycerol 3-phosphate + 2 proton + Hexadecenoate (n-C16:1)  (cytosol)
   Genes: IKS_RS19550 or IKS_RS05290

186. Lysophospholipase L2 (2-acylglycerophosphotidate, n-C18:0), EC 3.1.1.5
   2-octadecanoyl-sn-glycerol 3-phosphate + Water → Glycerol 3-phosphate + 2 proton + octadecanoate (n-C18:0)  (cytosol)
   Genes: IKS_RS05290 or IKS_RS19550

187. Lysophospholipase L2 (2-acylglycerophosphotidate, n-C18:1), EC 3.1.1.5
   2-octadec-11-enoyl-sn-glycerol 3-phosphate + Water → Glycerol 3-phosphate + 2 proton + octadecenoate (n-C18:1)  (cytosol)
   Genes: IKS_RS05290 or IKS_RS19550

188. Lysophospholipase L2 (2-acylglycerophosphoethanolamine, n-C12:0), EC 3.1.1.5
   2-Acyl-sn-glycero-3-phosphoethanolamine (n-C12:0) + Water → laurate + sn-Glycero-3-phosphoethanolamine + proton  (cytosol)
   Genes: IKS_RS19550 or IKS_RS05290

189. Lysophospholipase L2 (2-acylglycerophosphoethanolamine, n-C14:0), EC 3.1.1.5
   2-Acyl-sn-glycero-3-phosphoethanolamine (n-C14:0) + Water → sn-Glycero-3-phosphoethanolamine + proton + tetradecanoate (n-C14:0)  (cytosol)
   Genes: IKS_RS05290 or IKS_RS19550

190. Lysophospholipase L2 (2-acylglycerophosphoethanolamine, n-C14:1), EC 3.1.1.5
   2-Acyl-sn-glycero-3-phosphoethanolamine (n-C14:1) + Water → sn-Glycero-3-phosphoethanolamine + proton + tetradecenoate (n-C14:1)  (cytosol)
   Genes: IKS_RS05290 or IKS_RS19550

191. Lysophospholipase L2 (2-acylglycerophosphoethanolamine, n-C16:0), EC 3.1.1.5
   2-Acyl-sn-glycero-3-phosphoethanolamine (n-C16:0) + Water → sn-Glycero-3-phosphoethanolamine + proton + Hexadecanoate (n-C16:0)  (cytosol)
   Genes: IKS_RS19550 or IKS_RS05290

192. Lysophospholipase L2 (2-acylglycerophosphoethanolamine, n-C16:1), EC 3.1.1.5
   2-Acyl-sn-glycero-3-phosphoethanolamine (n-C16:1) + Water → sn-Glycero-3-phosphoethanolamine + proton + Hexadecenoate (n-C16:1)  (cytosol)
   Genes: IKS_RS05290 or IKS_RS19550

193. Lysophospholipase L2 (2-acylglycerophosphoethanolamine, n-C18:0), EC 3.1.1.5
   2-Acyl-sn-glycero-3-phosphoethanolamine (n-C18:0) + Water → sn-Glycero-3-phosphoethanolamine + proton + octadecanoate (n-C18:0)  (cytosol)
   Genes: IKS_RS19550 or IKS_RS05290

194. Lysophospholipase L2 (2-acylglycerophosphoethanolamine, n-C18:1), EC 3.1.1.5
   2-Acyl-sn-glycero-3-phosphoethanolamine (n-C18:1) + Water → sn-Glycero-3-phosphoethanolamine + proton + octadecenoate (n-C18:1)  (cytosol)
   Genes: IKS_RS19550 or IKS_RS05290

195. Lysophospholipase L2 (2-acylglycerophosphoglycerol, n-C12:0), EC 3.1.1.5
   2-Acyl-sn-glycero-3-phosphoglycerol (n-C12:0) + Water → laurate + Glycerophosphoglycerol + proton  (cytosol)
   Genes: IKS_RS19550 or IKS_RS05290

196. Lysophospholipase L2 (2-acylglycerophosphoglycerol, n-C14:0), EC 3.1.1.5
   2-Acyl-sn-glycero-3-phosphoglycerol (n-C14:0) + Water → Glycerophosphoglycerol + proton + tetradecanoate (n-C14:0)  (cytosol)
   Genes: IKS_RS05290 or IKS_RS19550

197. Lysophospholipase L2 (2-acylglycerophosphoglycerol, n-C14:1), EC 3.1.1.5
   2-Acyl-sn-glycero-3-phosphoglycerol (n-C14:1) + Water → Glycerophosphoglycerol + proton + tetradecenoate (n-C14:1)  (cytosol)
   Genes: IKS_RS05290 or IKS_RS19550

198. Lysophospholipase L2 (2-acylglycerophosphoglycerol, n-C16:0), EC 3.1.1.5
   2-Acyl-sn-glycero-3-phosphoglycerol (n-C16:0) + Water → Glycerophosphoglycerol + proton + Hexadecanoate (n-C16:0)  (cytosol)
   Genes: IKS_RS19550 or IKS_RS05290

199. Lysophospholipase L2 (2-acylglycerophosphoglycerol, n-C16:1), EC 3.1.1.5
   2-Acyl-sn-glycero-3-phosphoglycerol (n-C16:1) + Water → Glycerophosphoglycerol + proton + Hexadecenoate (n-C16:1)  (cytosol)
   Genes: IKS_RS05290 or IKS_RS19550

200. Lysophospholipase L2 (2-acylglycerophosphoglycerol, n-C18:0), EC 3.1.1.5
   2-Acyl-sn-glycero-3-phosphoglycerol (n-C18:0) + Water → Glycerophosphoglycerol + proton + octadecanoate (n-C18:0)  (cytosol)
   Genes: IKS_RS05290 or IKS_RS19550

201. Lysophospholipase L2 (2-acylglycerophosphoglycerol, n-C18:1), EC 3.1.1.5
   2-Acyl-sn-glycero-3-phosphoglycerol (n-C18:1) + Water → Glycerophosphoglycerol + proton + octadecenoate (n-C18:1)  (cytosol)
   Genes: IKS_RS19550 or IKS_RS05290

202. CTP:N-methylethanolamine-phosphate cytidylyltransferase
   N-methylethanolaminium phosphate(1-) + CTP + proton ⇌ CDP-N-methylethanolamine + Diphosphate  (cytosol)
   Genes: IKS_RS01150 or WP_002009811.1

Subsystem: Glycerophospholipid metabolism